A KEGG organism pathway
Organism: Kutzneria sp. CA-103260 (Prokaryotes > Bacteria > Actinomycetota > Kutzneria)
Derived from the reference map by orthology, which does not show that the pathway is active here.

## Reaction sequence 1
1) D-Fructose 6-phosphate => D-Glucosamine 6-phosphate. L-Glutamine + D-Fructose 6-phosphate <=> L-Glutamate + D-Glucosamine 6-phosphate (R00768, EC 2.6.1.16). Catalysed by glutamine---fructose-6-phosphate transaminase (isomerizing): JJ691_38390, glmD (JJ691_73190), glmS_1 (JJ691_81520), glmS_2 (JJ691_84680).
2) D-Glucosamine 6-phosphate => alpha-D-Glucosamine 1-phosphate. alpha-D-Glucosamine 1-phosphate <=> D-Glucosamine 6-phosphate (R02060, EC 5.4.2.10). Catalysed by phosphoglucosamine mutase: glmM (JJ691_84630).
3) alpha-D-Glucosamine 1-phosphate => N-Acetyl-alpha-D-glucosamine 1-phosphate. Acetyl-CoA + alpha-D-Glucosamine 1-phosphate <=> CoA + N-Acetyl-alpha-D-glucosamine 1-phosphate (R05332, EC 2.3.1.157). Catalysed by bifunctional UDP-N-acetylglucosamine pyrophosphorylase / glucosamine-1-phosphate N-acetyltransferase: glmU (JJ691_69760).
4) N-Acetyl-alpha-D-glucosamine 1-phosphate => UDP-N-acetyl-alpha-D-glucosamine. UTP + N-Acetyl-alpha-D-glucosamine 1-phosphate <=> Diphosphate + UDP-N-acetyl-alpha-D-glucosamine (R00416, EC 2.7.7.23). Catalysed by bifunctional UDP-N-acetylglucosamine pyrophosphorylase / glucosamine-1-phosphate N-acetyltransferase: glmU.
5) UDP-N-acetyl-alpha-D-glucosamine => UDP-N-acetyl-3-(1-carboxyvinyl)-D-glucosamine. Phosphoenolpyruvate + UDP-N-acetyl-alpha-D-glucosamine <=> UDP-N-acetyl-3-(1-carboxyvinyl)-D-glucosamine + Orthophosphate (R00660, EC 2.5.1.7). Catalysed by UDP-N-acetylglucosamine 1-carboxyvinyltransferase: murA (JJ691_90030).
6) UDP-N-acetyl-3-(1-carboxyvinyl)-D-glucosamine => UDP-N-acetylmuramate. UDP-N-acetylmuramate + NAD+ <=> UDP-N-acetyl-3-(1-carboxyvinyl)-D-glucosamine + NADH + H+ (R03191, EC 1.3.1.98). Catalysed by UDP-N-acetylmuramate dehydrogenase: murB (JJ691_82010). Alternatively: UDP-N-acetylmuramate + NADP+ <=> UDP-N-acetyl-3-(1-carboxyvinyl)-D-glucosamine + NADPH + H+ (R03192, EC 1.3.1.98). Catalysed by UDP-N-acetylmuramate dehydrogenase: murB.

## Reaction sequence 2
1) alpha-D-Glucose => alpha-D-Glucose 6-phosphate. ATP + alpha-D-Glucose <=> ADP + alpha-D-Glucose 6-phosphate (R01786, EC 2.7.1.2). Catalysed by glucokinase: glk_1 (JJ691_54940), JJ691_78860, glk_2 (JJ691_79850). Alternatively: Polyphosphate + alpha-D-Glucose <=> Polyphosphate + alpha-D-Glucose 6-phosphate (R02189, EC 2.7.1.63). Catalysed by polyphosphate glucokinase: ppgK (JJ691_97590).
2) alpha-D-Glucose 6-phosphate => D-Glucose 1-phosphate. D-Glucose 1-phosphate <=> alpha-D-Glucose 6-phosphate (R00959, EC 5.4.2.2). Catalysed by phosphoglucomutase: JJ691_98550.
3) D-Glucose 1-phosphate => UDP-glucose. UTP + D-Glucose 1-phosphate <=> Diphosphate + UDP-glucose (R00289, EC 2.7.7.9). Catalysed by UTP--glucose-1-phosphate uridylyltransferase: galU (JJ691_70710).

## Reaction sequence 3
1) D-Glucose 1-phosphate => dTDP-glucose. dTTP + D-Glucose 1-phosphate <=> Diphosphate + dTDP-glucose (R02328, EC 2.7.7.24). Catalysed by glucose-1-phosphate thymidylyltransferase: rfbA_3 (JJ691_101280), rfbA_1 (JJ691_31630), rfbA_2 (JJ691_83470).
2) dTDP-glucose => dTDP-4-oxo-6-deoxy-D-glucose. dTDP-glucose <=> dTDP-4-oxo-6-deoxy-D-glucose + H2O (R06513, EC 4.2.1.46). Catalysed by dTDP-glucose 4,6-dehydratase: rfbB_3 (JJ691_101260), rfbB_2 (JJ691_87040).
3) dTDP-4-oxo-6-deoxy-D-glucose <=> dTDP-4-dehydro-beta-L-rhamnose (R06514, EC 5.1.3.13). Catalysed by dTDP-4-dehydrorhamnose 3,5-epimerase: rfbC_2 (JJ691_61630).
4) dTDP-4-dehydro-beta-L-rhamnose => dTDP-L-rhamnose. dTDP-L-rhamnose + NADP+ <=> dTDP-4-dehydro-beta-L-rhamnose + NADPH + H+ (R02777, EC 1.1.1.133). Catalysed by dTDP-4-dehydrorhamnose reductase: rfbD (JJ691_87050).

## Reaction sequence 4
1) D-Fructose 6-phosphate <=> D-Mannose 6-phosphate. D-Mannose 6-phosphate <=> D-Fructose 6-phosphate (R00772, EC 5.3.1.8). Catalysed by mannose-6-phosphate isomerase: manA_1 (JJ691_87310), manA_2 (JJ691_90550).
2) D-Mannose 6-phosphate <=> D-Mannose 1-phosphate (R01818, EC 5.4.2.8). Catalysed by phosphomannomutase: JJ691_86400, manB (JJ691_87280).
3) D-Mannose 1-phosphate => GDP-mannose. GTP + D-Mannose 1-phosphate <=> Diphosphate + GDP-mannose (R00885, EC 2.7.7.13). Catalysed by mannose-1-phosphate guanylyltransferase: JJ691_87150.

## Reaction sequence 5
1) alpha-D-Galactose => alpha-D-Galactose 1-phosphate. ATP + alpha-D-Galactose <=> ADP + alpha-D-Galactose 1-phosphate (R01092, EC 2.7.1.6). Catalysed by galactokinase: galK (JJ691_96770).
2) alpha-D-Galactose 1-phosphate => UDP-alpha-D-galactose. UDP-glucose + alpha-D-Galactose 1-phosphate <=> D-Glucose 1-phosphate + UDP-alpha-D-galactose (R00955, EC 2.7.7.12). Catalysed by UDPglucose--hexose-1-phosphate uridylyltransferase: galT (JJ691_70900).

## Reaction sequence 6
1) UDP-glucose <=> UDP-alpha-D-galactose (R00291, EC 5.1.3.2). Catalysed by UDP-glucose 4-epimerase: JJ691_76120, galE_2 (JJ691_82500), galE_3 (JJ691_96760).
2) UDP-alpha-D-galactose <=> UDP-alpha-D-galactofuranose (R00505, EC 5.4.99.9). Catalysed by UDP-galactopyranose mutase: glf (JJ691_76070).

## Reaction sequence 7 (genes listed for only part of it)
1) dTDP-4-oxo-6-deoxy-D-glucose => dTDP-3,4-dioxo-2,6-dideoxy-D-glucose. dTDP-4-oxo-6-deoxy-D-glucose <=> dTDP-3,4-dioxo-2,6-dideoxy-D-glucose + H2O (R05518, EC 4.2.1.159). Catalysed by dTDP-4-dehydro-6-deoxy-alpha-D-glucopyranose 2,3-dehydratase: JJ691_101510, JJ691_70330.
2) dTDP-3,4-dioxo-2,6-dideoxy-D-glucose => dTDP-4-oxo-2,6-dideoxy-D-allose. Reaction R11051. No gene is listed for this step.
3) dTDP-4-oxo-2,6-dideoxy-D-allose => dTDP-3-methyl-4-oxo-2,6-dideoxy-D-glucose. Reaction R08933. No gene is listed for this step.
4) dTDP-3-methyl-4-oxo-2,6-dideoxy-D-glucose <=> dTDP-3-methyl-4-oxo-2,6-dideoxy-L-allose (R08934, EC 5.1.3.-). Catalysed by 5-epimerase: rfbC_4 (JJ691_101270), JJ691_101500, rfbC_1 (JJ691_31620), JJ691_70300, rfbC_3 (JJ691_87810).
5) dTDP-3-methyl-4-oxo-2,6-dideoxy-L-allose => dTDP-L-mycarose. dTDP-3-methyl-4-oxo-2,6-dideoxy-L-allose + NADPH + H+ <=> dTDP-L-mycarose + NADP+ (R06436, EC 1.1.1.-). Catalysed by dTDP-4-keto-6-deoxy-L-hexose 4-reductase: JJ691_70320.

## Reaction sequence 8 (genes listed for only part of it)
1) dTDP-4-oxo-6-deoxy-D-glucose => dTDP-3,4-dioxo-2,6-dideoxy-D-glucose. Reaction R05518 (JJ691_101510, JJ691_70330), as in step 1 of reaction sequence 7.
2) dTDP-3,4-dioxo-2,6-dideoxy-D-glucose => dTDP-3-amino-2,3,6-trideoxy-4-keto-D-glucose. dTDP-3,4-dioxo-2,6-dideoxy-D-glucose + L-Glutamate <=> dTDP-3-amino-2,3,6-trideoxy-4-keto-D-glucose + 2-Oxoglutarate (R06631, EC 2.6.1.-). Catalysed by dTDP-3-amino-2,3,6-trideoxy-4-keto-D-glucose/dTDP-3-amino-3,4,6-trideoxy-alpha-D-glucose/dTDP-2,6-dideoxy-D-kanosamine transaminase: JJ691_101530, JJ691_70310.
3) dTDP-3-amino-2,3,6-trideoxy-4-keto-D-glucose => dTDP-3-N,N-dimethylamino-2,3,6-trideoxy-4-keto-D-glucose. Reaction R11045. No gene is listed for this step.
4) dTDP-3-N,N-dimethylamino-2,3,6-trideoxy-4-keto-D-glucose <=> dTDP-3-N,N-dimethylamino-4-oxo-2,3,6-trideoxy-L-allose (R11046, EC 5.1.3.-). Catalysed by 5-epimerase: rfbC_4, JJ691_101500, rfbC_1, JJ691_70300, rfbC_3.
5) dTDP-3-N,N-dimethylamino-4-oxo-2,3,6-trideoxy-L-allose => dTDP-L-megosamine. Reaction R11047. No gene is listed for this step.

## Further reactions
Sedoheptulose 7-phosphate <=> D-glycero-beta-D-manno-Heptose 7-phosphate (R05645, EC 5.3.1.28). Catalysed by D-sedoheptulose 7-phosphate isomerase: gmhA_1 (JJ691_26570), gmhA_2 (JJ691_26590).
dTDP-4-oxo-2,6-dideoxy-D-allose <=> dTDP-4-oxo-2,6-dideoxy-L-mannose (R06433, EC 5.1.3.-). Catalysed by 5-epimerase: rfbC_4, JJ691_101500, rfbC_1, JJ691_70300, rfbC_3.
D-Glucose 1-phosphate => CDP-glucose. CTP + D-Glucose 1-phosphate <=> Diphosphate + CDP-glucose (R00956, EC 2.7.7.33). Catalysed by glucose-1-phosphate cytidylyltransferase: rfbF_1 (JJ691_61750), rfbF_2 (JJ691_81700).
dTDP-3-oxo-4,6-dideoxy-D-glucose => dTDP-3-amino-3,4,6-trideoxy-D-glucose. dTDP-3-oxo-4,6-dideoxy-D-glucose + L-Glutamate <=> dTDP-3-amino-3,4,6-trideoxy-D-glucose + 2-Oxoglutarate (R06426, EC 2.6.1.106). Catalysed by dTDP-3-amino-2,3,6-trideoxy-4-keto-D-glucose/dTDP-3-amino-3,4,6-trideoxy-alpha-D-glucose/dTDP-2,6-dideoxy-D-kanosamine transaminase: JJ691_101530, JJ691_70310.
dTDP-3-oxo-2,6-dideoxy-D-glucose <=> dTDP-2,6-dideoxy-D-kanosamine (R08928). Catalysed by dTDP-3-amino-2,3,6-trideoxy-4-keto-D-glucose/dTDP-3-amino-3,4,6-trideoxy-alpha-D-glucose/dTDP-2,6-dideoxy-D-kanosamine transaminase: JJ691_101530, JJ691_70310.
Sedoheptulose 7-phosphate <=> D-glycero-alpha-D-manno-Heptose 7-phosphate (R09769, EC 5.3.1.28). Catalysed by D-sedoheptulose 7-phosphate isomerase: gmhA_1, gmhA_2.
1,6-Anhydro-N-acetyl-beta-muramate => N-Acetylmuramic acid 6-phosphate. ATP + 1,6-Anhydro-N-acetyl-beta-muramate + H2O <=> ADP + N-Acetylmuramic acid 6-phosphate (R12755, EC 2.7.1.170). Catalysed by anhydro-N-acetylmuramic acid kinase: anmK (JJ691_92690).
UDP-glucose => UDP-glucuronate. UDP-glucose + H2O + 2 NAD+ <=> UDP-glucuronate + 2 NADH + 2 H+ (R00286, EC 1.1.1.22). Catalysed by UDPglucose 6-dehydrogenase: ugd (JJ691_77020).
UDP-N-acetyl-alpha-D-glucosamine <=> UDP-N-acetyl-D-mannosamine (R00420, EC 5.1.3.14). Catalysed by UDP-N-acetylglucosamine 2-epimerase (non-hydrolysing): wecB_1 (JJ691_24030), wecB_2 (JJ691_62480), wecB_3 (JJ691_64850).
dTDP-3-amino-2,3,6-trideoxy-4-keto-D-glucose => dTDP-3-amino-2,3,6-trideoxy-C-methyl-D-erythro-hexopyranos-4-ulose. dTDP-3-amino-2,3,6-trideoxy-4-keto-D-glucose + S-Adenosyl-L-methionine <=> dTDP-3-amino-2,3,6-trideoxy-C-methyl-D-erythro-hexopyranos-4-ulose + S-Adenosyl-L-homocysteine (R06627). Catalysed by methylation protein EvaC: JJ691_101470.
dTDP-3-amino-2,3,6-trideoxy-C-methyl-D-erythro-hexopyranos-4-ulose <=> dTDP-L-4-oxovancosamine (R06628, EC 5.1.3.-). Catalysed by 5-epimerase: rfbC_4, JJ691_101500, rfbC_1, JJ691_70300, rfbC_3.
dTDP-3-amino-2,3,6-trideoxy-4-keto-D-glucose <=> dTDP-3-amino-4-oxo-2,3,6-trideoxy-L-allose (R11138). Catalysed by 5-epimerase: rfbC_4, JJ691_101500, rfbC_1, JJ691_70300, rfbC_3.
D-Glucose 1-phosphate => ADP-glucose. ATP + D-Glucose 1-phosphate <=> Diphosphate + ADP-glucose (R00948, EC 2.7.7.27). Catalysed by glucose-1-phosphate adenylyltransferase: glgC (JJ691_68240).
GDP-mannose => GDP-D-mannuronate. GDP-mannose + H2O + 2 NAD+ <=> GDP-D-mannuronate + 2 NADH + 2 H+ (R00880, EC 1.1.1.132). Catalysed by GDP-mannose 6-dehydrogenase: algD (JJ691_61590).
dTDP-6-deoxy-beta-L-talose <=> dTDP-L-rhamnose (R10279, EC 5.1.3.25). Catalysed by dTDP-L-rhamnose 4-epimerase: galE_1 (JJ691_70790).
alpha-D-Glucose 6-phosphate <=> D-Fructose 6-phosphate (R13199, EC 5.3.1.9). Catalysed by glucose-6-phosphate isomerase: pgi (JJ691_44400).
UDP-L-arabinose <=> UDP-L-arabinofuranose (R09009, EC 5.4.99.9). Catalysed by UDP-galactopyranose mutase: glf.
D-Fructose => D-Fructose 6-phosphate. ATP + D-Fructose <=> ADP + D-Fructose 6-phosphate (R00760, EC 2.7.1.4). Catalysed by fructokinase: scrK (JJ691_71840).

Name of this pathway: Biosynthesis of nucleotide sugars - Kutzneria sp. CA-103260
KEGG pathway kut01250
Class: Pathway map

## Modules complete in this genome
UDP-Glc biosynthesis, Glc => UDP-Glc (M00549)
UDP-Gal biosynthesis, Gal => UDP-Gal (M00554)
dTDP-L-Rha biosynthesis, Glc-1P => dTDP-L-Rha (M00793)
UDP-GlcNAc biosynthesis, prokaryotes, Fru-6P => UDP-GlcNAc (M00909)
UDP-MurNAc biosynthesis, Fru-6P => UDP-MurNAc (M00995)
UDP-Galf biosynthesis, UDP-Glc => UDP-Galf (M01004)
GDP-Man biosynthesis, Fru-6P => GDP-Man (M01000)
